CL_bin_8_pep (JianfengLiu1/Biohydrogen_GEMs_iMeta), a genome-scale metabolic model of an organism or community that the file does not name: subsystems with one or two reactions
The model file names no subsystems; reactions are grouped by the subsystem or pathway that their identifiers have in BiGG, VMH, KEGG or MetaCyc, so a group may be only a fragment of its pathway.

Alanine, aspartate and glutamate metabolism
1. 3-Aminopropanoate 2-oxoglutarate aminotransferase (3A2OA)
   2-Oxoglutarate + Beta-Alanine <=> L-Glutamate + Malonate semialdehyde  (cytosol)
   Genes: CL_bin_8_GM000230
2. Serine-pyruvate aminotransferase (SPTc), EC 2.6.1.51
   Pyruvate + L-Serine => L-Alanine + Hydroxypyruvate  (cytosol)
   Genes: CL_bin_8_GM001287

Lysine biosynthesis
1. AACT
   Acetyl-CoA + 2-Oxoglutarate + H2O + 2 H+ <=> CoA + 2 Hydroxybutane 1 2 4 tricarboxylate C7H7O7  (cytosol)
   Genes: CL_bin_8_GM000929
2. Dihydrodipicolinate reductase (NADH) reversible (DHDPRx_r), EC 1.3.1.26
   2,3-Dihydrodipicolinate + H+ + NADH => NAD+ + 2,3,4,5-Tetrahydrodipicolinate  (cytosol)
   Genes: CL_bin_8_GM000973

Selenoamino acid metabolism
1. O3-Acetyl-L-serine acetate-lyase (adding hydrogen sulfide), cytosol (ACSERL), EC 2.5.1.47
   O-Acetyl-L-serine + Selenide => Acetate + Selenocysteine  (cytosol)
2. Selenocysteine lyase (nadph) (SELCYSLY3)
   NADPH + Selenocysteine => L-Alanine + NADP+ + Selenide  (cytosol)
   Genes: CL_bin_8_GM000955

Alternate Carbon, Butanediol Metabolism
1. Acetoin dehydrogenase (ACTD2)
   R Acetoin + CoA + NAD+ => Acetaldehyde + Acetyl-CoA + H+ + NADH  (cytosol)
   Genes: CL_bin_8_GM001112 or (CL_bin_8_GM001112 and CL_bin_8_GM001118 and CL_bin_8_GM001119)

Coenzymes and prosthetic groups
1. 4 amino 5 hydroxymethyl 2 methylpyrimidine synthetase (AHMMPS_1)
   5-amino-1-(5-phospho-D-ribosyl)imidazole + H2O => 4-Amino-5-hydroxymethyl-2-methylpyrimidine + Glycolaldehyde + 0.5 O2 + Phosphate  (cytosol)
   Genes: CL_bin_8_GM000089

IMP Biosynthesis
1. Phosphoribosylaminoimidazole carboxylase (AIRCr), EC 4.1.1.21
   5-amino-1-(5-phospho-D-ribosyl)imidazole + CO2 <=> 5-amino-1-(5-phospho-D-ribosyl)imidazole-4-carboxylate + H+  (cytosol)
   Genes: CL_bin_8_GM001627

Ubiquinone Biosynthesis
1. S-adenosylmethione:2-demthylmenaquinone methyltransferase (menaquinone 8) (AMMQT8)
   2-Demethylmenaquinone 8 + S-Adenosyl-L-methionine + H+ => S-Adenosyl-L-homocysteine + Menaquinol 8  (cytosol)

Cofactor and Prosthetic Group Biosynthesis, Pantothenate and CoA Biosynthesis
1. ATP:pantetheine-4'-phosphate adenylyltransferase (APPAT), EC 2.7.7.3
   ATP + H+ + Pantetheine 4'-phosphate => Dephospho-CoA + Diphosphate  (cytosol)
   Genes: CL_bin_8_GM001366

Urea cycle/amino group metabolism
1. Arginase (ARGN), EC 3.5.3.1
   L-Arginine + H2O => Ornithine + Urea  (cytosol)

Iron uptake and metabolism
1. Carboxymycobactin Fe loading reaction  spontaneous (CMCBTFexs)
   Carboxymycobactin T (R=8 carbon, final carbon is carboxyl group) + Iron (Fe3+) => Iron(III) chelated carboxymycobactin T (R=8 carbon, final carbon is carboxyl group)  (extracellular space)
   Genes: none (spontaneous)
2. Mycobactin Fe loading reaction  spontaneous (MCBTFUexs)
   Iron (Fe3+) + Mycobactin T => Iron III chelated mycobactin T  (extracellular space)
   Genes: none (spontaneous)

Galactose metabolism
1. CT6PT
   CTP + D-Tagatose 6-phosphate => CDP + H+ + D-Tagatose 1,6-biphosphate  (cytosol)
   Genes: CL_bin_8_GM001238
2. UT6PT
   D-Tagatose 6-phosphate + UTP => H+ + D-Tagatose 1,6-biphosphate + UDP  (cytosol)
   Genes: CL_bin_8_GM001238

Redox Metabolism
1. CYTBD2
   2 H+ [cytosol] + Menaquinol 8 [cytosol] + 0.5 O2 [cytosol] => H2O [cytosol] + 2 H+ [extracellular space] + Menaquinone 8 [cytosol]

Glyoxylate and dicarboxylate metabolism
1. 2-dehydro-3-deoxy-phosphogluconate aldolase (DDPGA), EC 4.1.3.16, 4.1.3.42
   4 Hydroxy 2 oxoglutarate <=> Glyoxylate + Pyruvate  (cytosol)
   Genes: CL_bin_8_GM000567 or CL_bin_8_GM000573 or (CL_bin_8_GM000684 and CL_bin_8_GM001409)
2. Serine-glyoxilate aminotransferase (SPT_syn), EC 2.6.1.45
   Glyoxylate + L-Serine <=> Glycine + Hydroxypyruvate  (cytosol)
   Genes: CL_bin_8_GM001287

Glycerolipid metabolism
1. Dihydroxyacetone kinase (DHAK), EC 2.7.1.29
   ATP + Dihydroxyacetone => ADP + Dihydroxyacetone phosphate + H+  (cytosol)

Fatty Acid Degradation
1. Fatty acid  CoA ligase  tetradecanoate (FACOAL140)
   ATP + CoA + Tetradecanoate (n-C14:0) => AMP + Diphosphate + Tetradecanoyl-CoA (n-C14:0CoA)  (cytosol)
   Genes: CL_bin_8_GM001249

Beta oxidation of unsaturated fatty acids
1. FAD_14
   CoA + FAD + H2O + NAD+ + Octadecenoyl-CoA (n-C18:1CoA) => Acetyl-CoA + FADH2 + H+ + Hexadecenoyl-CoA (n-C16:1CoA) + NADH  (cytosol)

Transport, solvent extrusion
1. Formaldehyde extrusion pump (FALDep)
   Formaldehyde [cytosol] + H+ [periplasm] => Formaldehyde [extracellular space] + H+ [cytosol]
   Genes: CL_bin_8_GM001507

Methane metabolism
1. Formate dehydrogenase (FDH), EC 1.2.1.2
   Formate + NAD+ => CO2 + NADH  (cytosol)
   Genes: CL_bin_8_GM000690

Cholesterol metabolism
1. Farnesyltranstransferase (FRTT), EC 2.5.1.29
   Farnesyl diphosphate + Isopentenyl diphosphate => Geranylgeranyl diphosphate + Diphosphate  (cytosol)
   Genes: CL_bin_8_GM000762

One carbon pool by folate
1. Glycine cleavage complex (GCCb), EC 2.1.2.10
   S Aminomethyldihydrolipoylprotein CH6NS2X + 5,6,7,8-Tetrahydrofolate => Dihydrolipolprotein H2S2X + 5,10-Methylenetetrahydrofolate + Ammonium  (cytosol)
   Genes: CL_bin_8_GM001122 or CL_bin_8_GM001124

Carbohydrates and related molecules
1. Glyoxalate carboligase (GLXCBL), EC 4.1.1.47
   2 Glyoxylate + H+ => 2 Hydroxy 3 oxopropanoate + CO2  (cytosol)
2. 2 hydroxy 3 oxopropionate reductase  NAD (HOXPRx), EC 1.1.1.60
   (R)-Glycerate + NAD+ <=> 2 Hydroxy 3 oxopropanoate + H+ + NADH  (cytosol)
   Genes: CL_bin_8_GM000898

Riboflavin metabolism
1. GTP cyclohydrolase II (GTPCII)
   GTP + 3 H2O => 2 5 Diamino 6 hydroxy 4 5 phosphoribosylamino pyrimidine + Formate + 2 H+ + Diphosphate  (cytosol)
   Genes: CL_bin_8_GM000432

Hydrogen production
1. Bidirectional [NiFe] Hydrogenase (H2ASE_syn), EC 1.12.1.3, 1.12.1.5
   H+ + NADPH => Hydrogen + NADP+  (cytosol)
   Genes: CL_bin_8_GM000688 and CL_bin_8_GM000689

Nitrite metabolism
1. Hydroxylamine reductase (HAMR), EC 1.7.1.10, 1.7.99.1
   2 H+ + Hydroxylamine + NADH <=> H2O + NAD+ + Ammonium  (cytosol)
   Genes: CL_bin_8_GM000952

Sulfite metabolism
1. 3-Mercaptopyruvate:Cyanide Sulfurtransferase (HMR_6515)
   Mercaptopyruvate + Sulfite => Pyruvate + Thiosulfate  (cytosol)

Energy Metabolism
1. Hydrogenase (menaquinone8: 2 protons) (HYD2)
   Hydrogen [cytosol] + 2 H+ [cytosol] + Menaquinone 8 [cytosol] => 2 H+ [extracellular space] + Menaquinol 8 [cytosol]
   Genes: CL_bin_8_GM001000

Central Metabolism
1. Isobutyryl-CoA mutase (IBTMr), EC 5.4.99.13
   Butanoyl-CoA <=> Isobutyryl-CoA  (cytosol)
   Genes: CL_bin_8_GM001357 and CL_bin_8_GM001358
2. Pyruvate,phosphate dikinase. (PPDK), EC 2.7.9.1
   ATP + Phosphate + Pyruvate => AMP + H+ + Phosphoenolpyruvate + Diphosphate  (cytosol)
   Genes: CL_bin_8_GM001422

Polyprenyl Metabolism
1. IPDPUDCT
   Geranylgeranyl diphosphate + 7 Isopentenyl diphosphate + H+ => 7 Diphosphate + Undecaprenyl diphosphate  (cytosol)

Fatty acid synthesis
1. B-ketoacyl synthetase (n-C18:1) (KAS17)
   Acetyl-CoA + 22 H+ + 8 Malonyl CoA + 15 NADPH => 8 CO2 + 9 CoA + 7 H2O + 15 NADP+ + Octadecenoate (n-C18:1)  (cytosol)
   Genes: (CL_bin_8_GM001375 and CL_bin_8_GM001376 and CL_bin_8_GM001378) or (CL_bin_8_GM001314 and CL_bin_8_GM001375 and CL_bin_8_GM001376 and CL_bin_8_GM001378)
2. B-ketoacyl synthetase (n-C16:1) (KAS7)
   Acetyl-CoA + 19 H+ + 7 Malonyl CoA + 13 NADPH => 7 CO2 + 8 CoA + 6 H2O + Hexadecenoate (n-C16:1) + 13 NADP+  (cytosol)
   Genes: (CL_bin_8_GM001375 and CL_bin_8_GM001376 and CL_bin_8_GM001378) or (CL_bin_8_GM001314 and CL_bin_8_GM001375 and CL_bin_8_GM001376 and CL_bin_8_GM001378)

Lipids
1. B-ketoacyl synthetase (n-C14:0) (KAS2), EC 2.3.1.41
   Acetyl-CoA + 17 H+ + 6 Malonyl CoA + 12 NADPH => 6 CO2 + 7 CoA + 5 H2O + 12 NADP+ + Tetradecanoate (n-C14:0)  (cytosol)
   Genes: (CL_bin_8_GM001375 and CL_bin_8_GM001376 and CL_bin_8_GM001378) or (CL_bin_8_GM001314 and CL_bin_8_GM001375 and CL_bin_8_GM001376 and CL_bin_8_GM001378)

Fatty acid elongation
1. B-ketoacyl synthetase (palmitate, n-C16:0) (KAS8), EC 2.3.1.41, 2.3.1.85
   Acetyl-CoA + 20 H+ + 7 Malonyl CoA + 14 NADPH => 7 CO2 + 8 CoA + 6 H2O + Hexadecanoate (n-C16:0) + 14 NADP+  (cytosol)
   Genes: (CL_bin_8_GM001375 and CL_bin_8_GM001376 and CL_bin_8_GM001378) or (CL_bin_8_GM001314 and CL_bin_8_GM001375 and CL_bin_8_GM001376 and CL_bin_8_GM001378)

Channel-type facilitator
1. Potassium transport out via proton antiport (Kt3r)
   H+ [extracellular space] + Potassium [cytosol] => H+ [cytosol] + Potassium [extracellular space]
   Genes: CL_bin_8_GM000882
2. Cation Diffusion Facilitator (Cdf) Tcdb:2.A.4.2.3 (r2465_1)
   Zinc [extracellular space] => Zinc [cytosol]
   Genes: CL_bin_8_GM000159

Terpenoid backbone biosynthesis
1. MECDPDH4E
   2-C-methyl-D-erythritol 2,4-cyclodiphosphate + Reduced ferredoxin + H+ <=> Oxidized ferredoxin + 1-hydroxy-2-methyl-2-(E)-butenyl 4-diphosphate + H2O  (cytosol)
   Genes: CL_bin_8_GM000207

Cysteine and methionine metabolism
1. METRR
   L-Methionine <=> D-Methionine  (cytosol)
   Genes: CL_bin_8_GM000150 or CL_bin_8_GM001036

Inositol Metabolism
1. Methylmalonate-semialdehyde dehydrogenase (malonic semialdehyde) (MMSAD3), EC 1.2.1.18, 1.2.1.27
   CoA + Malonate semialdehyde + NAD+ => Acetyl-CoA + CO2 + NADH  (cytosol)

Oxidoreduction of electron transfer metabolites
1. NADH dehydrogenase (ubiquinone-8 & 3.5 protons) (NADH6), EC 1.6.5.3
   4.5 H+ [cytosol] + NADH [cytosol] + Ubiquinone-8 [cytosol] => 3.5 H+ [extracellular space] + NAD+ [cytosol] + Ubiquinol-8 [cytosol]
   Genes: CL_bin_8_GM000691

beta-Alanine metabolism
1. Nalpha-(beta-alanyl)-L-histidine hydrolase IR (NBAHH_ir)
   L-Carnosine + H2O => Beta-Alanine + L-Histidine  (cytosol)
   Genes: CL_bin_8_GM001078

Other
1. Ammomnium proton dissociation (NH3c)
   H+ + Ammonia <=> Ammonium  (cytosol)
   Genes: none (spontaneous)

Biomass and maintenance functions
1. Nucleoside-triphosphatase (ATP) (NTP1), EC 3.6.1.15, 3.6.1.3, 3.6.1.5, 3.6.1.8, 3.6.3.1, 3.6.3.10, 3.6.3.11, 3.6.3.12, 3.6.3.14, 3.6.3.15, 3.6.3.16, 3.6.3.17, 3.6.3.18, 3.6.3.19, 3.6.3.2, 3.6.3.20, 3.6.3.21, 3.6.3.22, 3.6.3.23, 3.6.3.24, 3.6.3.25, 3.6.3.26, 3.6.3.27, 3.6.3.28, 3.6.3.29, 3.6.3.3, 3.6.3.30, 3.6.3.31, 3.6.3.32, 3.6.3.33, 3.6.3.34, 3.6.3.35, 3.6.3.36, 3.6.3.37, 3.6.3.38, 3.6.3.39, 3.6.3.4, 3.6.3.40, 3.6.3.41, 3.6.3.42, 3.6.3.43, 3.6.3.44, 3.6.3.46, 3.6.3.47, 3.6.3.48, 3.6.3.49, 3.6.3.5, 3.6.3.50, 3.6.3.51, 3.6.3.52, 3.6.3.53, 3.6.3.54, 3.6.3.6, 3.6.3.7, 3.6.3.8, 3.6.3.9, 3.6.4.1, 3.6.4.10, 3.6.4.11, 3.6.4.12, 3.6.4.13, 3.6.4.2, 3.6.4.3, 3.6.4.4, 3.6.4.5, 3.6.4.6, 3.6.4.7, 3.6.4.8, 3.6.4.9
   ATP + H2O => ADP + H+ + Phosphate  (cytosol)
   Genes: CL_bin_8_GM001028 or CL_bin_8_GM001054
2. ATP maintenance requirement (ATPM), EC 3.6.1.15, 3.6.1.3, 3.6.1.5
   ATP + H2O => ADP + H+ + Phosphate  (cytosol)

Valine, leucine and isoleucine degradation
1. 2-oxoisovalerate dehydrogenase (acylating; 4-methyl-2-oxopentaoate) (OIVD1r), EC 1.2.1.25
   4-Methyl-2-oxopentanoate + CoA + NAD+ <=> CO2 + Isovaleryl-CoA + NADH  (cytosol)
   Genes: CL_bin_8_GM001118 or CL_bin_8_GM001119
2. 2-oxoisovalerate dehydrogenase (acylating; 3-methyl-2-oxobutanoate) (OIVD2), EC 1.2.1.25
   3-Methyl-2-oxobutanoate + CoA + NAD+ => CO2 + Isobutyryl-CoA + NADH  (cytosol)
   Genes: CL_bin_8_GM001118 or CL_bin_8_GM001119

Glyoxylate Metabolism
1. OXACOAL, EC 6.2.1.8
   ATP + CoA + Oxalate <=> AMP + Oxalyl-CoA + Diphosphate  (cytosol)

TCA cycle
1. Pyruvate carboxylase (PC), EC 6.4.1.1
   ATP + Bicarbonate + Pyruvate => ADP + H+ + Oxaloacetate + Phosphate  (cytosol)
   Genes: CL_bin_8_GM001409
2. Pyruvate dehydrogenase (dihydrolipoamide dehydrogenase) reversible (PDHcr), EC 1.8.1.4
   Dihydrolipoamide + NAD+ => H+ + Lipoamide + NADH  (cytosol)
   Genes: CL_bin_8_GM001119 or CL_bin_8_GM001120

CoA Biosynthesis
1. 4'-Phosphopantothenate:L-cysteine ligase (PPNCL3), EC 6.3.2.5
   D-4'-Phosphopantothenate + ATP + L-Cysteine => N-((R)-4-Phosphopantothenoyl)-L-cysteine + AMP + H+ + Diphosphate  (cytosol)
   Genes: CL_bin_8_GM001662

Purine metabolism (De novo)
1. Phosphoribosylamine---glycine ligase (PPRGL), EC 6.3.4.13
   ATP + Glycine + 5-Phospho-beta-D-ribosylamine <=> ADP + N1-(5-Phospho-D-ribosyl)glycinamide + H+ + Phosphate  (cytosol)
   Genes: CL_bin_8_GM001628
2. Phosphoribosylformylglycinamidine cyclo-ligase (PRFGCL), EC 6.3.3.1
   ATP + 2-(Formamido)-N1-(5-phospho-D-ribosyl)acetamidine => ADP + 5-amino-1-(5-phospho-D-ribosyl)imidazole + Phosphate + H+  (cytosol)
   Genes: CL_bin_8_GM001631

Nucleotides and nucleic acids
1. Phosphoribosylformylglycinamidine synthase (PRFGS_1), EC 6.3.5.3
   ATP + N2-Formyl-N1-(5-phospho-D-ribosyl)glycinamide + L-Glutamine + H2O => ADP + 2-(Formamido)-N1-(5-phospho-D-ribosyl)acetamidine + L-Glutamate + 2 H+ + Phosphate  (cytosol)
   Genes: CL_bin_8_GM001633

Translation
1. Pseudouridylate synthase (PSUDS)
   Alpha-D-Ribose 5-phosphate + Uracil => H2O + Pseudouridine 5 phosphate  (cytosol)
   Genes: CL_bin_8_GM001245

PEP-dependent transporter
1. TGTpts
   Phosphoenolpyruvate [cytosol] + Tagatose [extracellular space] => Pyruvate [cytosol] + D-Tagatose 6-phosphate [cytosol]
2. UACCpts
   H2O [cytosol] + Phosphoenolpyruvate [cytosol] + UDP-N-acetyl-3-O-(1-carboxyvinyl)-D-glucosamine [extracellular space] => 3 H+ [cytosol] + Phosphate [cytosol] + Pyruvate [cytosol] + UDP-N-acetyl-3-O-(1-carboxyvinyl)-D-glucosamine [cytosol]

Thiamine metabolism
1. Thiamin phosphatase (THMP), EC 3.1.3.2
   H2O + Thiamin monophosphate => Phosphate + Thiamin  (cytosol)

Tryptophan metabolism
1. Tryptophan transaminase (TRPTA), EC 2.6.1.27
   2-Oxoglutarate + L-Tryptophan <=> L-Glutamate + Indolepyruvate  (cytosol)
   Genes: CL_bin_8_GM000394

Aminosugar metabolism
1. UDP-N-acetyl-D-glucosamine 2-epimerase (Hydrolysis) (UAG2EMA), EC 3.2.1.183, 5.1.3.14, 5.1.3.7
   H2O + UDP-N-acetyl-D-glucosamine <=> N-Acetyl-D-mannosamine + H+ + UDP  (cytosol)
   Genes: CL_bin_8_GM000056
2. UDP-N-acetylglucosamine 4-epimerase (UAG4Ei), EC 5.1.3.2, 5.1.3.7
   UDP-N-acetyl-D-glucosamine <=> UDP-N-acetyl-D-galactosamine  (cytosol)

Cell Wall/Membrane/Envelope Metabolism
1. UDP-N-acetylglucosamine diphosphorylase (UAGDP_1)
   N-Acetyl-D-glucosamine 1-phosphate + UTP + H+ => Diphosphate + UDP-N-acetyl-D-glucosamine  (cytosol)
   Genes: CL_bin_8_GM001403

Amino sugar and nucleotide sugar metabolism
1. UAGHD
   H+ + NADH + UDP-N-acetyl-3-O-(1-carboxyvinyl)-D-glucosamine => NAD+ + UDP-N-acetylmuramate  (cytosol)
   Genes: CL_bin_8_GM001446

Pyrimidine catabolism
1. B-ureidopropionase (UPPN), EC 3.5.1.6
   N-Carbamoyl-beta-alanine + H2O + 2 H+ => Beta-Alanine + CO2 + Ammonium  (cytosol)
   Genes: CL_bin_8_GM001571

Phenylalanine, tyrosine and tryptophan biosynthesis
1. Anthranilate synthase 2 (ANS2), EC 4.1.3.27
   Chorismate + Ammonium => Anthranilate + H2O + H+ + Pyruvate  (cytosol)

Wood Ljungadhl Pathway
1. 5,10-methylenetetrahydrofolate reductase (Ferredoxin) Electron bifurcating (MTHFR5)
   Ferredoxin (oxidized form 4:2) + H+ + 5,10-Methylenetetrahydrofolate + 2 NADH <=> 5-Methyltetrahydrofolate + Ferredoxin (reduced form 4:2) + 2 NAD+  (cytosol)

Arginine and proline metabolism;Urea cycle and metabolism of amino groups
1. Ornithine carbamoyltransferase (OCT), EC 2.1.3.3
   Carbamoyl phosphate + Ornithine <=> L-Citrulline + Phosphate  (cytosol)

Cofactor and Prosthetic Group Biosynthesis, Thiamine Metabolism
1. 4 hydroxy benzyl alcohol dehydrogenase (4HBADH)
   4-Hydroxy-benzyl alcohol + NAD+ <=> 4-Hydroxybenzaldehyde + H+ + NADH  (cytosol)

Nicotinate and nicotinamide metabolism
1. L-aspartate oxidase (ASPO2), EC 1.4.1.21
   L-Aspartate + NAD+ => 2 H+ + Iminoaspartate + NADH  (cytosol)